Glycine, serine and threonine metabolism in Homo sapiens
Subsystem of blankName (saracardoso/Metabolic_Models), a genome-scale metabolic model of Homo sapiens. It holds 63 reactions and 50 genes.

- ATP + glycerate → 3-phospho-D-glycerate + ADP + H+ in the cytosol. MAR00457 (EC 2.7.1.31), encoded by GLYCTK. PMID 16753811, 216417, 2537226, 6252205. Closed in the default model.
- 3-phospho-D-glycerate + NAD+ ⇌ 3-phosphonooxypyruvate + H+ + NADH in the cytosol. MAR03839 (EC 1.1.1.95), encoded by PHGDH or UBAC2. PMID 14645240.
- 3-phosphonooxypyruvate + glutamate ⇌ 3-phosphoserine + AKG in the cytosol. MAR03841 (EC 2.6.1.52), encoded by PSAT1. PMID 12633500, 6089514.
- 3-phosphoserine + H2O → Pi + serine in the cytosol. MAR03843 (EC 3.1.3.3), encoded by VPS29 or PSPH. PMID 4307821. Closed in the default model.
- serine + THF → 5,10-methylene-THF + glycine + H2O in the cytosol. MAR03845 (EC 2.1.2.1), encoded by SHMT1. PMID 10762066, 6821365, 8505317. Closed in the default model.
- glycine + SAM → H+ + SAH + sarcosine in the cytosol. MAR03901 (EC 2.1.1.20), encoded by GNMT. PMID 9597750.
- formaldehyde + H+ + NADPH + sarcosine ⇌ dimethylglycine + H2O + NADP+ in the cytosol. MAR04700 (EC 1.5.8.4), encoded by PDPR or DMGDH.
- arginine + glycine ⇌ guanidinoacetate + ornithine in the cytosol. MAR04582 (EC 2.1.4.1), encoded by GATM. PMID 15465786, 9148748.
- glycine + hexanoyl-CoA → CoA + H+ + Hexanoyl-Glycine in the cytosol. Formation of Hexanoyl-Glycine (EC 2.3.1.13), encoded by GLYAT. PMID 500826, 8283379, 22133302, 8725270. Closed in the default model.
- glycine + Suberyl Coenzyme A → CoA + H+ + Suberyl-Glycine in the cytosol. Formation of Suberyl-Glycine (EC 2.3.1.13), encoded by GLYAT. PMID 2775902, 947635. Closed in the default model.
- serine → H+ + NH3 + pyruvate in the cytosol. MAR03883 (EC 4.3.1.17, 4.3.1.19), encoded by SDS or SDSL or SRR. PMID 4433562. Closed in the default model.
- pyruvate + serine → alanine + hydroxypyruvate in the cytosol. MAR04198 (EC 2.6.1.51), encoded by AGXT. PMID 10347152, 6469715.
- serine → dehydroalanine + H2O in the cytosol. MAR04200 (EC 4.3.1.17, 4.3.1.19), encoded by SDS or SDSL or SRR. PMID 4433562. Closed in the default model.
- dehydroalanine + H2O → H+ + NH3 + pyruvate in the cytosol. MAR03974 (EC 4.3.1.17, 4.3.1.19), encoded by SDS or SDSL or SRR. PMID 15618015, 4156834. Closed in the default model.
- ATP + glycerate → 3-phospho-D-glycerate + ADP + H+ in the mitochondria. MAR00460 (EC 2.7.1.31), encoded by GLYCTK. PMID 16753811, 216417, 2537226, 6252205. Closed in the default model.
- CoA + H+ + isobutyrylglycine → glycine + isobutyryl-CoA in the mitochondria. MAR03750 (EC 2.3.1.13), encoded by GLYAT or GLYATL2 or GLYATL1. PMID 3707752. Closed in the default model.
- CoA + H+ + isovalerylglycine ⇌ glycine + isovaleryl-CoA in the mitochondria. MAR03771 (EC 2.3.1.13), encoded by GLYAT or GLYATL2 or GLYATL1. PMID 3707752.
- 2-methylbutyryl-CoA + glycine → 2-methylbutyrylglycine + CoA + H+ in the mitochondria. MAR03782 (EC 2.3.1.13), encoded by GLYAT or GLYATL2 or GLYATL1. PMID 3707752. Closed in the default model.
- CoA + L-2-amino-3-oxobutanoic acid ⇌ acetyl-CoA + glycine in the mitochondria. MAR03847 (EC 2.3.1.29), encoded by GCAT.
- acetyl-CoA + glycine → CoA + H+ + Acetyl-Glycine in the mitochondria. Acetylation of Glycine, no gene assigned. PMID 24816252.
- acetyl-CoA + threonine → CoA + H+ + Acetyl-Threonine in the mitochondria. Acetylation of Threonine, no gene assigned. PMID 24816252. Closed in the default model.
- acetyl-CoA + homoserine → CoA + H+ + Acetylhomoserine in the mitochondria. Acetylation of Homoserine, no gene assigned. PMID 24816252. Closed in the default model.
- glycine + H+ + succinyl-CoA → 5-aminolevulinate + CO2 + CoA in the mitochondria. MAR04742 (EC 2.3.1.37), encoded by ALAS1 or ALAS2 or CPNE7. PMID 7592562.
- 5,10-methylene-THF + glycine + H2O ⇌ serine + THF in the mitochondria. MAR04792 (EC 2.1.2.1), encoded by SHMT2. PMID 10762066, 6821365, 8505317.
- S-aminomethyldihydrolipoamide + THF → 5,10-methylene-THF + dihydrolipoamide + H+ + NH3 in the mitochondria. MAR08434 (EC 1.8.1.4, 2.1.2.10), encoded by DLD and GCSH and AMT and GLDC.
- H+ + lipoamide + NADH ⇌ dihydrolipoamide + NAD+ in the mitochondria. MAR06409 (EC 1.8.1.4, 2.1.2.10), encoded by DLD and GCSH and AMT and GLDC. PMID 2643922.
- S-aminomethyldihydrolipoylprotein + THF → 5,10-methylene-THF + dihydrolipoylprotein + H+ + NH3 in the mitochondria. MAR08436 (EC 1.8.1.4, 2.1.2.10), encoded by DLD and GCSH and AMT and GLDC.
- H+ + lipoylprotein + NADH ⇌ dihydrolipoylprotein + NAD+ in the mitochondria. MAR08437 (EC 1.8.1.4, 2.1.2.10), encoded by DLD and GCSH and AMT and GLDC.
- glycine + H+ + lipoamide → CO2 + S-aminomethyldihydrolipoamide in the mitochondria. MAR08433 (EC 1.8.1.4, 2.1.2.10), encoded by DLD and GCSH and AMT and GLDC.
- glycine + H+ + lipoylprotein → CO2 + S-aminomethyldihydrolipoylprotein in the mitochondria. MAR08435 (EC 1.4.4.2), encoded by DLD and GCSH and AMT and GLDC.
- glycine + propanoyl-CoA → CoA + H+ + Propionyl-Glycine in the mitochondria. Formation of Propionyl-Glycine (EC 2.3.1.13), encoded by GLYAT. Closed in the default model.
- glycine + tiglyl-CoA → CoA + H+ + Tiglyl Glycine in the mitochondria. Formation of Tiglylglycine (EC 2.3.1.13), encoded by GLYAT. Closed in the default model.
- FADH2 + methacrylyl-CoA → FAD + isobutyryl-CoA in the mitochondria. MAR03752 (EC 1.3.8.5), encoded by ACADSB. Closed in the default model.
- 3-methylcrotonoylglycine + CoA + H+ → 3-methylcrotonyl-CoA + glycine in the mitochondria. MAR03772 (EC 2.3.1.13), encoded by GLYAT or GLYATL2 or GLYATL1. PMID 657530, 11406611. Closed in the default model.
- 3-methylcrotonyl-CoA + FADH2 → FAD + isovaleryl-CoA in the mitochondria. MAR03770 (EC 1.3.8.5), encoded by ACADSB. Closed in the default model.
- 2-methylbutyryl-CoA + FAD ⇌ FADH2 + tiglyl-CoA in the mitochondria. MAR03784 (EC 1.3.8.5), encoded by ACADSB.
- H2O + O2 + sarcosine → formaldehyde + glycine + H2O2 in the peroxisome. MAR03849 (EC 1.5.3.1, 1.5.99.1), encoded by SARDH or PIPOX. Closed in the default model.
- glycine + H2O + O2 → glyoxalate + H+ + H2O2 + NH3 in the peroxisome. MAR04789 (EC 1.4.3.3), encoded by DAO. Closed in the default model.
- alanine + glyoxalate → glycine + pyruvate in the peroxisome. MAR04791 (EC 2.6.1.44), encoded by AGXT. Closed in the default model.
- pyruvate + serine → alanine + hydroxypyruvate in the peroxisome. MAR04467 (EC 2.6.1.51), encoded by AGXT. Closed in the default model.
- aminoacetone + H2O + O2 → H+ + H2O2 + methylglyoxal + NH3 in the cytosol. MAR03852 (EC 1.4.3.21), encoded by AOC3. Closed in the default model.
- H+ + methylglyoxal + NADH → D-lactaldehyde + NAD+ in the cytosol. MAR03856 (EC 1.1.1.79, 1.1.1.81), encoded by GRHPR.
- H+ + L-2-amino-3-oxobutanoic acid → aminoacetone + CO2 in the mitochondria. MAR03860, no gene assigned.
- 2-amino-3-oxoadipate + CoA → glycine + succinyl-CoA in the mitochondria. MAR03939 (EC 2.3.1.37), encoded by ALAS1 or ALAS2 or CPNE7. PMID 7592562. Closed in the default model.
- H2O + N-acetyl-L-alanine → acetate + alanine in the cytosol. MAR04199 (EC 3.5.1.14), encoded by ABHD14A-ACY1 or ACY1. PMID 9518469. Closed in the default model.
- ATP + creatine → ADP + creatine-phosphate + H+ in the cytosol. MAR04584 (EC 2.7.3.2), encoded by CKM or CKMT2 or CKB or CKMT1A or CKMT1B. Closed in the default model.
- choline + NAD+ → betaine_aldehyde + H+ + NADH in the cytosol. MAR04696 (EC 1.1.99.1), encoded by CHDH.
- betaine_aldehyde + H2O + NAD+ → betaine + 2 H+ + NADH in the cytosol. MAR04697 (EC 1.2.1.8), encoded by ALDH7A1. PMID 10505788, 7646513.
- betaine + homocysteine → dimethylglycine + methionine in the cytosol. MAR04699 (EC 2.1.1.5), encoded by BHMT2 or BHMT. Closed in the default model.
- betaine_aldehyde + H2O + NADP+ → betaine + 2 H+ + NADPH in the cytosol. MAR04698 (EC 1.2.1.8), encoded by ALDH7A1. PMID 10505788, 7646513. Closed in the default model.
- alanine + glyoxalate → glycine + pyruvate in the mitochondria. MAR04788 (EC 2.6.1.44), encoded by AGXT2 or AGXT. Closed in the default model.
- dimethylglycine + FAD + H2O → FADH2 + formaldehyde + sarcosine in the mitochondria. MAR08439 (EC 1.5.8.4), encoded by DMGDH. Closed in the default model.
- choline + FAD → betaine_aldehyde + FADH2 in the mitochondria. MAR08441 (EC 1.1.99.1), encoded by CHDH. Closed in the default model.
- betaine_aldehyde + H2O + NAD+ → betaine + 2 H+ + NADH in the mitochondria. MAR08440 (EC 1.2.1.8), encoded by ALDH7A1. Closed in the default model.
- ATP + homoserine → ADP + H+ + O-phospho-L-homoserine in the cytosol. MAR09718 (EC 2.7.1.39), no gene assigned.
- H2O + O-phospho-L-homoserine → Pi + threonine in the cytosol. MAR09486 (EC 4.2.3.1), encoded by THNSL1.
- threonine → acetaldehyde + glycine in the cytosol. MAR04284, no gene assigned. Closed in the default model.
- threonine → 2-oxobutyrate + H+ + NH3 in the cytosol. MAR04348 (EC 4.3.1.19), encoded by SDS or SDSL. Closed in the default model.
- 2-oxobutyrate + CoA + NAD+ → CO2 + NADH + propanoyl-CoA in the cytosol. MAR08442 (EC 1.2.7.2), no gene assigned. Closed in the default model.
- 6 ATP + 6 glutamate + THF → 6 ADP + 6 H+ + 6 Pi + THF-hexaglutamate in the cytosol. MAR05392 (EC 6.3.2.17), encoded by FPGS. PMID 16859665, 2645826, 2695555, 7027025, 7142207.
- 6 H2O + THF-hexaglutamate → 6 glutamate + THF in the cytosol. MAR05393 (EC 3.4.19.9), encoded by GGH. PMID 12909365, 16859665.
- glyoxalate + H+ + NADPH ⇌ glycolate + NADP+ in the cytosol. MAR07702 (EC 1.1.1.79, 1.1.1.81), encoded by GRHPR.
- glycolate + O2 → glyoxalate + H2O2 in the cytosol. MAR07703 (EC 1.1.3.15), encoded by HAO1 or HAO2. Closed in the default model.